AGORA2 Carnobacterium maltaromaticum DSM 20722: Phenylalanine metabolism
Organism: Carnobacterium maltaromaticum DSM 20722
8 reactions and 9 genes.

1. 3-deoxy-D-arabino-heptulosonate 7-phosphate synthetase, EC 4.1.2.15
   D-Erythrose 4-phosphate + H2O + Phosphoenolpyruvate → 2-Dehydro-3-deoxy-D-arabino-heptonate 7-phosphate + phosphate  (cytosol)
   Genes: unknown genes and IV75_RS04355
   MetaNetX MNXR1486

2. 3-dehydroquinate synthase, EC 4.2.3.4
   2-Dehydro-3-deoxy-D-arabino-heptonate 7-phosphate → 3-Dehydroquinate + phosphate  (cytosol)
   Genes: IV75_RS04360
   MetaNetX MNXR1594

3. 3-dehydroquinate dehydratase, irreversible, EC 4.2.1.10
   3-Dehydroquinate → 3-Dehydroshikimate + H2O  (cytosol)
   Genes: IV75_RS08075
   MetaNetX MNXR55233

4. shikimate dehydrogenase, EC 1.1.1.25
   3-Dehydroshikimate + H+ + NADPH ⇌ NADP+ + Shikimate  (cytosol)
   Genes: IV75_RS04350 or IV75_RS08085
   MetaNetX MNXR55917

5. shikimate kinase, EC 2.7.1.71
   ATP + Shikimate → ADP + H+ + Shikimate 5-phosphate  (cytosol)
   Genes: IV75_RS04380
   MetaNetX MNXR4842

6. 3-phosphoshikimate 1-carboxyvinyltransferase, EC 2.5.1.19
   Phosphoenolpyruvate + Shikimate 5-phosphate ⇌ 5-O-(1-Carboxyvinyl)-3-phosphoshikimate + phosphate  (cytosol)
   Genes: IV75_RS04375
   MetaNetX MNXR4464

7. chorismate synthase, EC 4.2.3.5
   5-O-(1-Carboxyvinyl)-3-phosphoshikimate → chorismate + phosphate  (cytosol)
   Genes: IV75_RS04365
   MetaNetX MNXR1160

8. prephenate dehydratase, EC 4.2.1.51
   H+ + Prephenate → CO2 + H2O + keto-phenylpyruvate  (cytosol)
   Genes: IV75_RS04385
   MetaNetX MNXR4404

Genes: IV75_RS04365, IV75_RS04355, IV75_RS04360, IV75_RS08075, IV75_RS04385, IV75_RS04375, IV75_RS04350, IV75_RS08085, IV75_RS04380